Model Exported from COBRA Toolbox (emilpaulitz/PCM): MetaCyc:phytyl diphosphate biosynthesis
Organism: an organism or community that the file does not name
3 reactions and 4 genes.

reaction | equation | compartment | EC | gene rule | PMID
R08755: tetrahydrogeranylgeranyl-diphosphate:NADP+ oxidoreductase | Nicotinamide adenine dinucleotide phosphate - reduced + H+, proton + Dihydrogeranylgeranyl diphosphate => Nicotinamide adenine dinucleotide phosphate + Tetrahydrogeranylgeranyl diphosphate | chloroplast | 1.3.1.- | lcl_SMMG02000002.1_prot_KAA3482980.1_882 or lcl_SMMG02000011.1_prot_KAA3456950.1_709 or lcl_SMMG02000012.1_prot_KAA3454940.1_690 or lcl_SMMG02000013.1_prot_KAA3453021.1_142 | -
R08756: phytyl-diphosphate:NADP+ oxidoreductase | Nicotinamide adenine dinucleotide phosphate - reduced + Tetrahydrogeranylgeranyl diphosphate => Nicotinamide adenine dinucleotide phosphate + 2 H+, proton + [PR010401] Phytyl_diphosphate | chloroplast | 1.3.1.- | lcl_SMMG02000002.1_prot_KAA3482980.1_882 or lcl_SMMG02000011.1_prot_KAA3456950.1_709 or lcl_SMMG02000012.1_prot_KAA3454940.1_690 or lcl_SMMG02000013.1_prot_KAA3453021.1_142 | -
R08754: dihydrogeranylgeranyl-diphosphate:NADP+ oxidoreductase | Nicotinamide adenine dinucleotide phosphate - reduced + 4 H+, proton + Geranylgeranyl_diphosphate => Nicotinamide adenine dinucleotide phosphate + Dihydrogeranylgeranyl diphosphate | chloroplast | 1.3.1.- | lcl_SMMG02000002.1_prot_KAA3482980.1_882 or lcl_SMMG02000011.1_prot_KAA3456950.1_709 or lcl_SMMG02000012.1_prot_KAA3454940.1_690 or lcl_SMMG02000013.1_prot_KAA3453021.1_142 | -